Zeatin biosynthesis in Rhodospirillum centenum (strain ATCC 51521 / SW)
Subsystem of Path2Models BMID000000141563, a genome-scale metabolic model of Rhodospirillum centenum (strain ATCC 51521 / SW). It holds 1 reaction and 1 gene.
The model assigns no subsystems; reactions are grouped by the KEGG pathway of their KEGG reaction, so a group may be only a fragment of its pathway. Arrows are two-way because the pipeline did not curate directions.

reaction | equation | compartment | EC | gene rule | PMID
delta2-isopentenyl-diphosphate:tRNA isopentenyltransferase | Dimethylallyl diphosphate + polynucleotide ⇌ diphosphate(3-) + tRNA containing 6-isopentenyladenosine | intracellular | 2.5.1.75, 2.5.1.8 | RC1_1977 | -